communityA_742726_3_modelXA_1165092_3_model (LuisSoares/MMinte): Reactions with no subsystem (part 13 of 13)
Organism: Barnesiella intestinihominis YIT 11860
2149 reactions and 1513 genes.

1991. Secondary
   NAD + Secondary alcohol ⇌ NADH + H + Ketone  (cytosol_0)
   Genes: (fig|1165092.3.peg.1449) or (fig|1165092.3.peg.2373) or (fig|1165092.3.peg.2818) or (fig|1165092.3.peg.1717) or (fig|1165092.3.peg.2440)

1992. cis 3 chloro 2 propene 1 ol NAD oxidoreductase
   NAD + cis 3 Chloro 2 propene 1 ol ⇌ NADH + H + cis 3 Chloroallyl aldehyde  (cytosol_0)
   Genes: (fig|1165092.3.peg.1449) or (fig|1165092.3.peg.2373) or (fig|1165092.3.peg.2818) or (fig|1165092.3.peg.1717) or (fig|1165092.3.peg.2440)

1993. 2 Hydroxy 6 oxonona 2 4 diene 1 9 dioate succinylhydrolase
   H2O + 2 Hydroxy 6 oxonona 2 4 diene 1 9 dioate → Succinate + H + Oxopent 4 enoate  (cytosol_0)
   Genes: fig|1165092.3.peg.356

1994. ammonia NAD oxidoreductase
   H2O + NAD + NH3 ⇌ NADH + 2 H + Hydroxylamine  (cytosol_0)
   Genes: (fig|1165092.3.peg.2657) or RefSeq.1165092.3.ALYD01000048.CDS.1275.2924.rev

1995. 2 Amino 3 carboxymuconate semialdehyde carboxy lyase
   2 H + 2 Amino 3 carboxymuconate semialdehyde ⇌ CO2 + 2 Aminomuconate semialdehyde  (cytosol_0)
   Genes: RefSeq_._1165092_._3_._ALYD01000073_._CDS_._3836_._4738_._fwd

1996. D Glucarate hydro lyase
   D Glucarate → H2O + 5 Dehydro 4 deoxy D glucarate  (cytosol_0)
   Genes: (fig|1165092.3.peg.1364) or (fig|1165092.3.peg.1363)

1997. Protein biosynthesis
   → Protein biosynthesis  (cytosol_0)
   Genes: (RefSeq.1165092.3.ALYD01000055.CDS.5927.7432.rev or (fig|1165092.3.peg.2733)) and (fig|1165092.3.peg.2904) and (fig|1165092.3.peg.2903) and unknown gene and (fig|1165092.3.peg.2880) and (fig|1165092.3.peg.2566) and ((fig|1165092.3.peg.1109) or RefSeq.1165092.3.ALYD01000009.CDS.39269.40675.rev) and unknown gene and (fig|1165092.3.peg.2864) and (fig|1165092.3.peg.2865) and (fig|1165092.3.peg.528) and ((fig|1165092.3.peg.454) or RefSeq.1165092.3.ALYD01000003.CDS.84596.85984.fwd) and (RefSeq.1165092.3.ALYD01000001.CDS.143874.145760.rev or (fig|1165092.3.peg.129)) and ((fig|1165092.3.peg.86) or RefSeq.1165092.3.ALYD01000001.CDS.95987.97132.rev) and (fig|1165092.3.peg.2054) and (fig|1165092.3.peg.46) and (fig|1165092.3.peg.1554) and (fig|1165092.3.peg.2860) and ((fig|1165092.3.peg.1634) or RefSeq.1165092.3.ALYD01000016.CDS.3652.6066.rev) and (fig|1165092.3.peg.127) and (fig|1165092.3.peg.14) and (fig|1165092.3.peg.2707) and (fig|1165092.3.peg.2055) and unknown gene and ((fig|1165092.3.peg.2304) or RefSeq.1165092.3.ALYD01000031.CDS.23804.25024.rev) and ((fig|1165092.3.peg.445) or RefSeq.1165092.3.ALYD01000003.CDS.74551.75693.rev) and (fig|1165092.3.peg.2901) and ((fig|1165092.3.peg.206) or RefSeq.1165092.3.ALYD01000001.CDS.235701.236678.rev) and (RefSeq.1165092.3.ALYD01000015.CDS.2496.4310.rev or (fig|1165092.3.peg.1568)) and (fig|1165092.3.peg.2698) and (fig|1165092.3.peg.2863) and (fig|1165092.3.peg.2596) and unknown gene and (fig|1165092.3.peg.475) and (fig|1165092.3.peg.576) and (fig|1165092.3.peg.182) and (fig|1165092.3.peg.181) and (fig|1165092.3.peg.1637) and ((fig|1165092.3.peg.197) or RefSeq.1165092.3.ALYD01000001.CDS.225312.226625.rev) and (fig|1165092.3.peg.2708) and (fig|1165092.3.peg.2881) and unknown genes and (fig|1165092.3.peg.2564) and (fig|1165092.3.peg.2859) and (fig|1165092.3.peg.2858) and (RefSeq.1165092.3.ALYD01000015.CDS.57335.60586.rev or (fig|1165092.3.peg.1608)) and (fig|1165092.3.peg.1555) and ((fig|1165092.3.peg.3055) or RefSeq.1165092.3.ALYD01000126.CDS.1.527.rev or (fig|1165092.3.peg.2446) or RefSeq.1165092.3.ALYD01000196.CDS.1.693.fwd) and (fig|1165092.3.peg.2862) and (fig|1165092.3.peg.2857) and (fig|1165092.3.peg.2905) and unknown gene and (fig|1165092.3.peg.2902) and ((fig|1165092.3.peg.1569) or RefSeq.1165092.3.ALYD01000015.CDS.4336.5607.rev) and ((fig|1165092.3.peg.13) or RefSeq.1165092.3.ALYD01000015.CDS.64560.65798.rev) and ((fig|1165092.3.peg.862) or RefSeq.1165092.3.ALYD01000006.CDS.92724.94172.rev) and unknown gene and ((fig|1165092.3.peg.2692) or RefSeq.1165092.3.ALYD01000051.CDS.2464.5103.rev) and (fig|1165092.3.peg.476) and unknown gene and (fig|1165092.3.peg.865) and (fig|1165092.3.peg.2882) and (fig|1165092.3.peg.2861) and (fig|1165092.3.peg.1409) and unknown gene and (fig|1165092.3.peg.2706) and (fig|1165092.3.peg.2568) and (fig|1165092.3.peg.474) and ((fig|1165092.3.peg.2044) or RefSeq.1165092.3.ALYD01000024.CDS.44541.46346.rev) and (fig|1165092.3.peg.2883) and (fig|1165092.3.peg.91) and (fig|1165092.3.peg.2709) and (fig|1165092.3.peg.480) and (fig|1165092.3.peg.95) and (fig|1165092.3.peg.2704) and (fig|1165092.3.peg.47)

1998. cis 2 Methyl 5 isopropylhexa 2 5 dienal dehydrogenase
   H2O + NAD + cis 2 Methyl 5 isopropylhexa 2 5 dienal ⇌ NADH + 2 H + cis 2 Methyl 5 isopropylhexa 2 5 dienoic acid  (cytosol_0)
   Genes: (fig|1165092.3.peg.1655) or RefSeq.1165092.3.ALYD01000016.CDS.25801.26883.rev

1999. 4 hydroxy 5 phenyltetrahydro 1 3 oxazin 2 one NAD oxidoreductase
   NAD + 4 Hydroxy 5 phenyltetrahydro 1 3 oxazin 2 one ⇌ NADH + H + 5 Phenyl 1 3 oxazinane 2 4 dione  (cytosol_0)
   Genes: (fig|1165092.3.peg.1449) or (fig|1165092.3.peg.2373) or (fig|1165092.3.peg.2818) or (fig|1165092.3.peg.1717) or (fig|1165092.3.peg.2440)

2000. D Fuconate hydro lyase
   D Fuconate ⇌ H2O + 2 Dehydro 3 deoxy D fuconate  (cytosol_0)
   Genes: RefSeq_._1165092_._3_._ALYD01000052_._CDS_._1969_._2850_._rev

2001. ATP 6 deoxy L galactose 1 phosphotransferase
   ATP + L Fucose ⇌ ADP + H + L Fucose 1 phosphate  (cytosol_0)
   Genes: RefSeq.1165092.3.ALYD01000030.CDS.31405.32310.rev or (fig|1165092.3.peg.2278)

2002. 1 tetradec 7 enoyl sn glycerol 3 phosphate O acyltransferase n C14 1
   H + Tetradecenoyl ACP + 1 tetradec 7 enoyl sn glycerol 3 phosphate → ACP + 1 2 ditetradec 7 enoyl sn glycerol 3 phosphate  (cytosol_0)
   Genes: RefSeq_._1165092_._3_._ALYD01000011_._CDS_._91240_._92004_._fwd

2003. Oxalate CoA ligase AMP forming
   ATP + CoA + Oxalate ⇌ PPi + AMP + Oxalyl CoA  (cytosol_0)
   Genes: fig|1165092.3.peg.339

2004. alcophosphamide NAD oxidoreductase
   NADH + H + Aldophosphamide ⇌ NAD + Alcophosphamide  (cytosol_0)
   Genes: (fig|1165092.3.peg.1449) or (fig|1165092.3.peg.2373) or (fig|1165092.3.peg.2818) or (fig|1165092.3.peg.1717) or (fig|1165092.3.peg.2440)

2005. beta alanyl CoA ammonia lyase acryloyl CoA forming
   beta Alanyl CoA ⇌ NH3 + Acrylyl CoA  (cytosol_0)
   Genes: (fig|1165092.3.peg.2133) or RefSeq.1165092.3.ALYD01000027.CDS.2184.3515.fwd

2006. 3 Isopropylmalate NAD oxidoreductase
   NAD + 3 Isopropylmalate ⇌ NADH + H + 2 isopropyl 3 oxosuccinate  (cytosol_0)
   Genes: ((fig|1165092.3.peg.2297) or (fig|1165092.3.peg.2173) or RefSeq.1165092.3.ALYD01000031.CDS.13972.15066.rev) or ((fig|1165092.3.peg.2297) or (fig|1165092.3.peg.2173) or RefSeq.1165092.3.ALYD01000031.CDS.13972.15066.rev)

2007. R01652
   H + 2 isopropyl 3 oxosuccinate → CO2 + 4MOP  (cytosol_0)
   Genes: (fig|1165092.3.peg.2297) or (fig|1165092.3.peg.2173) or RefSeq.1165092.3.ALYD01000031.CDS.13972.15066.rev

2008. L valine carboxy lyase 2 methylpropanamine forming
   H + L Valine ⇌ CO2 + Isobutylamine  (cytosol_0)
   Genes: fig|1165092.3.peg.683

2009. Lysophospholipase L2 2 acylglycerophosphoglycerol n C14 1
   H2O + 2 Acyl sn glycero 3 phosphoglycerol tetradec 7 enoyl → H + Glycerophosphoglycerol + tetradecenoate  (cytosol_0)
   Genes: RefSeq.1165092.3.ALYD01000078.CDS.1054.1809.rev or (fig|1165092.3.peg.2274) or RefSeq.1165092.3.ALYD01000180.CDS.644.907.fwd or (fig|1165092.3.peg.3027) or RefSeq.1165092.3.ALYD01000161.CDS.1.615.fwd or RefSeq.1165092.3.ALYD01000030.CDS.26443.27387.rev

2010. Acetyl CoA carboxylase phosphate phosphohydrolase
   H2O + Acetyl CoA carboxylase phosphate ⇌ Phosphate + H + Acetyl CoA carboxylase  (cytosol_0)
   Genes: RefSeq_._1165092_._3_._ALYD01000151_._CDS_._637_._1104_._fwd

2011. ATP R mevalonate 5 phosphotransferase
   ATP + Mevalonic acid ⇌ ADP + H + 5 phosphomevalonate  (cytosol_0)
   Genes: fig|1165092.3.peg.617

2012. R03544
   NADH + H + Butanal ⇌ NAD + n Butanol  (cytosol_0)
   Genes: ((fig|1165092.3.peg.2635) or (fig|1165092.3.peg.2454)) and unknown gene

2013. 2 naphthylmethanol NAD oxidoreductase
   NAD + 2 Naphthylmethanol ⇌ NADH + H + 2 Naphthaldehyde  (cytosol_0)
   Genes: (fig|1165092.3.peg.1449) or (fig|1165092.3.peg.2373) or (fig|1165092.3.peg.2818) or (fig|1165092.3.peg.1717) or (fig|1165092.3.peg.2440)

2014. R06928
   H2O + NAD + 2 Naphthaldehyde ⇌ NADH + 2 H + 2 Naphthoic acid  (cytosol_0)
   Genes: (fig|1165092.3.peg.1655) or RefSeq.1165092.3.ALYD01000016.CDS.25801.26883.rev

2015. galactitol 1 phosphate NAD oxidoreductase
   NAD + Galactitol 1 phosphate ⇌ NADH + L Tagatose 6 phosphate  (cytosol_0)
   Genes: fig|1165092.3.peg.1504

2016. Arbutin 6 phosphate glucohydrolase
   H2O + Arbutin 6P → Quinol + beta D Glucose 6 phosphate  (cytosol_0)
   Genes: ((fig|1165092.3.peg.1954) or (fig|1165092.3.peg.1770)) or ((fig|1165092.3.peg.1954) or (fig|1165092.3.peg.1770))

2017. primary
   NAD + 1 Alcohol ⇌ NADH + H + RCHO  (cytosol_0)
   Genes: (fig|1165092.3.peg.1449) or (fig|1165092.3.peg.2373) or (fig|1165092.3.peg.2818) or (fig|1165092.3.peg.1717) or (fig|1165092.3.peg.2440)

2018. myo inositol hexakisphosphate 4 phosphohydrolase
   H2O + Phytate ⇌ Phosphate + H + Inositol 1 2 3 5 6 pentakisphosphate  (cytosol_0)
   Genes: RefSeq_._1165092_._3_._ALYD01000026_._CDS_._1_._935_._rev or RefSeq_._1165092_._3_._ALYD01000037_._CDS_._23287_._23922_._rev or RefSeq_._1165092_._3_._ALYD01000010_._CDS_._87062_._88294_._fwd

2019. Maltodextrin glucosidase dextrin
   5 H2O + Dextrin → 6 D Glucose  (cytosol_0)
   Genes: fig|1165092.3.peg.1921

2020. UDPglucosamine 4 epimerase
   UDP glucosamine ⇌ UDP galactosamine  (cytosol_0)
   Genes: (fig|1165092.3.peg.1325) or (fig|1165092.3.peg.1661) or (fig|1165092.3.peg.1753)

2021. R06789
   H2O + 2 Hydroxy 6 ketononatrienedioate → H + Fumarate + Oxopent 4 enoate  (cytosol_0)
   Genes: fig|1165092.3.peg.356

2022. 2 3 Dihydroxy 3 methylpentanoate hydro lyase
   2 3 Dihydroxy 3 methylvalerate → H2O + 3MOP  (cytosol_0)
   Genes: (fig|1165092.3.peg.1300) or RefSeq.1165092.3.ALYD01000011.CDS.42415.44061.fwd or (fig|1165092.3.peg.1690)

2023. ATP R glycerate 2 phosphotransferase
   ATP + Glycerate ⇌ ADP + H + 2 Phospho D glycerate  (cytosol_0)
   Genes: fig|1165092.3.peg.198

2024. Ureidoglycine aminohydrolase
   H2O + Ureidoglycine ⇌ NH3 + Ureidoglycolate  (cytosol_0)
   Genes: (fig|1165092.3.peg.1186) or RefSeq.1165092.3.ALYD01000010.CDS.23625.24728.rev

2025. R04917
   H2O + NADP + 5 2 Formylethyl 4 6 dihydroxypicolinate ⇌ NADPH + 2 H + 5 2 Carboxyethyl 4 6 dihydroxypicolinate  (cytosol_0)
   Genes: (fig|1165092.3.peg.1655) or RefSeq.1165092.3.ALYD01000016.CDS.25801.26883.rev

2026. R04916
   H2O + NAD + 5 2 Formylethyl 4 6 dihydroxypicolinate ⇌ NADH + 2 H + 5 2 Carboxyethyl 4 6 dihydroxypicolinate  (cytosol_0)
   Genes: (fig|1165092.3.peg.1655) or RefSeq.1165092.3.ALYD01000016.CDS.25801.26883.rev

2027. 1 octadec 7 enoyl sn glycerol 3 phosphate O acyltransferase n C18 1
   H + Octadecenoyl ACP + 1 octadec 11 enoyl sn glycerol 3 phosphate → ACP + 1 2 dioctadec 11 enoyl sn glycerol 3 phosphate  (cytosol_0)
   Genes: RefSeq_._1165092_._3_._ALYD01000011_._CDS_._91240_._92004_._fwd

2028. 6 phospho beta glucosidase
   H2O + Salicin 6P → D glucose 6 phosphate + Saligenin  (cytosol_0)
   Genes: (fig|1165092.3.peg.1954) or (fig|1165092.3.peg.1770)

2029. O phospho L serine phosphohydrolase
   H2O + phosphoserine → Phosphate + L Serine  (cytosol_0)
   Genes: RefSeq_._1165092_._3_._ALYD01000026_._CDS_._1_._935_._rev or RefSeq_._1165092_._3_._ALYD01000037_._CDS_._23287_._23922_._rev or RefSeq_._1165092_._3_._ALYD01000010_._CDS_._87062_._88294_._fwd

2030. R08087
   H2O + NAD + R Citronellal ⇌ NADH + 2 H + Citronellate  (cytosol_0)
   Genes: (fig|1165092.3.peg.1655) or RefSeq.1165092.3.ALYD01000016.CDS.25801.26883.rev

2031. R08096
   H2O + NAD + S Citronellal ⇌ NADH + 2 H + Citronellate  (cytosol_0)
   Genes: (fig|1165092.3.peg.1655) or RefSeq.1165092.3.ALYD01000016.CDS.25801.26883.rev

2032. GDP L fucose NADP 4 oxidoreductase 3 5 epimerizing
   NADP + GDP L fucose ⇌ NADPH + H + GDP 4 dehydro D rhamnose  (cytosol_0)
   Genes: fig|1165092.3.peg.2971

2033. 2 Acetolactate methylmutase
   ALCTT ⇌ 2 Oxo 3 hydroxyisovalerate  (cytosol_0)
   Genes: RefSeq.1165092.3.ALYD01000004.CDS.42662.43681.rev or (fig|1165092.3.peg.567)

2034. 2 3 Dihydroxy 3 methylbutanoate NADP oxidoreductase isomerizing
   NADP + 2 3 Dihydroxy isovalerate ⇌ NADPH + H + 2 Oxo 3 hydroxyisovalerate  (cytosol_0)
   Genes: (RefSeq.1165092.3.ALYD01000004.CDS.42662.43681.rev or (fig|1165092.3.peg.567)) or (RefSeq.1165092.3.ALYD01000004.CDS.42662.43681.rev or (fig|1165092.3.peg.567))

2035. 3 Mercaptolactate NAD oxidoreductase
   NAD + 3 Mercaptolactate ⇌ NADH + H + Mercaptopyruvate  (cytosol_0)
   Genes: fig|1165092.3.peg.931

2036. ATP erythritol 4 phosphotransferase
   ATP + Phycite ⇌ ADP + D Erythritol 4 phosphate  (cytosol_0)
   Genes: RefSeq.1165092.3.ALYD01000009.CDS.29046.30545.rev or (fig|1165092.3.peg.1097)

2037. R06063
   H2O + 5 Hydroxyisourate → CO2 + H + R Allantoin  (cytosol_0)
   Genes: unknown gene

2038. P1 P4 bis5 uridyl tetraphosphate uridylohydrolase
   H2O + UppppU → UTP + H + UMP  (cytosol_0)
   Genes: (fig|1165092.3.peg.464) or (fig|1165092.3.peg.398)

2039. 6 Phospho D glucono 1 5 lactone lactonohydrolase
   H2O + 6 phospho D glucono 1 5 lactone → H + 6 Phospho D gluconate  (cytosol_0)
   Genes: fig|1165092.3.peg.500

2040. ATP viomycin O phosphotransferase
   ATP + Viomycin ⇌ ADP + H + O Phosphoviomycin  (cytosol_0)
   Genes: (fig|1165092.3.peg.1033) or RefSeq.1165092.3.ALYD01000008.CDS.61471.61884.rev

2041. Glycolate oxygen 2 oxidoreductase
   O2 + Glycolate → H2O2 + Glyoxalate  (cytosol_0)
   Genes: unknown gene and (fig|1165092.3.peg.930)

2042. ATP GTP 3 diphosphotransferase
   ATP + GTP ⇌ AMP + 2 H + Guanosine 5 triphosphate 3 diphosphate  (cytosol_0)
   Genes: ((fig|1165092.3.peg.2005) or (fig|1165092.3.peg.721) or (fig|1165092.3.peg.1698)) or (fig|1165092.3.peg.2284)

2043. O phospho L homoserine phosphate lyase adding waterL threonine forming
   H2O + O Phospho L homoserine → Phosphate + L Threonine  (cytosol_0)
   Genes: RefSeq_._1165092_._3_._ALYD01000069_._CDS_._1_._1460_._rev

2044. acyl CoA sphingosine N acyltransferase
   Sphinganine + Acyl CoA ⇌ CoA + 2 H + Dihydroceramide  (cytosol_0)
   Genes: RefSeq_._1165092_._3_._ALYD01000011_._CDS_._9392_._10012_._fwd or RefSeq_._1165092_._3_._ALYD01000011_._CDS_._13476_._14147_._fwd

2045. 5 Oxopent 3 ene 1 2 5 tricarboxylate carboxy lyase
   H + 5 Carboxy 2 oxohept 3 enedioate ⇌ CO2 + 2 Oxohept 3 enedioate  (cytosol_0)
   Genes: fig|1165092.3.peg.423

2046. ATP nicotinamide nucleotide adenylyltransferase
   ATP + Nicotinamide ribonucleotide ⇌ NAD + PPi  (cytosol_0)
   Genes: fig|1165092.3.peg.50

2047. O Phospho 4 hydroxy L threonine phospho lyase adding water
   H2O + 4 Phosphonooxy threonine → Phosphate + 4 Hydroxy L threonine  (cytosol_0)
   Genes: RefSeq_._1165092_._3_._ALYD01000069_._CDS_._1_._1460_._rev

2048. Coproporphyrinogen oxygen oxidoreductasedecarboxylating
   O2 + 2 H + CoproporphyrinogenIII ⇌ 2 H2O + 2 CO2 + ProtoporphyrinogenIX  (cytosol_0)
   Genes: fig|1165092.3.peg.1406

2049. Lysophospholipase L2 2 acylglycerophosphoethanolamine n C14 1
   H2O + 2 Acyl sn glycero 3 phosphoethanolamine tetradec 7 enoyl → H + Glycerophosphoethanolamine + tetradecenoate  (cytosol_0)
   Genes: RefSeq.1165092.3.ALYD01000078.CDS.1054.1809.rev or (fig|1165092.3.peg.2274) or RefSeq.1165092.3.ALYD01000180.CDS.644.907.fwd or (fig|1165092.3.peg.3027) or RefSeq.1165092.3.ALYD01000161.CDS.1.615.fwd or RefSeq.1165092.3.ALYD01000030.CDS.26443.27387.rev

2050. 4 5 Dihydro 4 oxo 5 imidazolepropanoate hydro lyase
   H + 4 Imidazolone 5 propanoate ⇌ H2O + Urocanate  (cytosol_0)
   Genes: RefSeq_._1165092_._3_._ALYD01000004_._CDS_._71139_._72023_._rev

2051. D Galactose 6 phosphate ketol isomerase
   6 Phospho D galactose ⇌ D Tagatose 6 phosphate  (cytosol_0)
   Genes: RefSeq.1165092.3.ALYD01000036.CDS.14015.15499.rev or (fig|1165092.3.peg.2457)

2052. ATP D tagatose 6 phosphate 1 phosphotransferase
   ATP + D Tagatose 6 phosphate ⇌ ADP + H + D Tagatose 1 6 biphosphate  (cytosol_0)
   Genes: (unknown gene and (RefSeq.1165092.3.ALYD01000030.CDS.31405.32310.rev or (fig|1165092.3.peg.2278))) or ((fig|1165092.3.peg.2750) or (fig|1165092.3.peg.1239) or RefSeq.1165092.3.ALYD01000024.CDS.19157.20383.fwd or RefSeq.1165092.3.ALYD01000010.CDS.83350.84609.fwd or (fig|1165092.3.peg.2871) or RefSeq.1165092.3.ALYD01000057.CDS.5321.6391.rev or RefSeq.1165092.3.ALYD01000082.CDS.1035.2012.rev) or ((fig|1165092.3.peg.1662) or RefSeq.1165092.3.ALYD01000016.CDS.37059.38240.rev)

2053. Galactitol 1 phosphate NAD oxidoreductase
   NAD + Galactitol 1 phosphate ⇌ NADH + H + D Tagatose 6 phosphate  (cytosol_0)
   Genes: (fig|1165092.3.peg.1504) or (fig|1165092.3.peg.1504)

2054. R06371
   H2O + 4 Isopropenyl 2 oxy cyclohexanecarboxyl CoA ⇌ H + 3 Isopropenylpimelyl CoA  (cytosol_0)
   Genes: fig|1165092.3.peg.356

2055. ATP protein L histidine Npi phosphotransferase
   ATP + Protein histidine ⇌ ADP + H + Protein N pros phosphohistidine  (cytosol_0)
   Genes: (fig|1165092.3.peg.1638) or RefSeq.1165092.3.ALYD01000016.CDS.8270.9469.rev

2056. violaxanthin neoxanthin isomerase epoxide opening
   Violaxanthin ⇌ Neoxanthin  (cytosol_0)
   Genes: (fig|1165092.3.peg.1873) or (fig|1165092.3.peg.366)

2057. Z phenylacetaldehyde oxime hydro lyase
   Z Phenylacetaldehyde oxime ⇌ H2O + Benzyl cyanide  (cytosol_0)
   Genes: RefSeq.1165092.3.ALYD01000017.CDS.49342.50511.fwd or (fig|1165092.3.peg.1724)

2058. cellobiose glucohydrolase
   H2O + CELB → 2 D Glucose  (cytosol_0)
   Genes: fig|1165092.3.peg.1009

2059. trypanothione hydroperoxide oxidoreductase
   TSH + ROOH ⇌ H2O + TSST + ROH  (cytosol_0)
   Genes: RefSeq_._1165092_._3_._ALYD01000033_._CDS_._11833_._12378_._fwd or RefSeq_._1165092_._3_._ALYD01000010_._CDS_._79349_._79807_._fwd

2060. Propane 1 2 diol NAD oxidoreductase
   NAD + 1 2 Propanediol ⇌ NADH + H + L Lactaldehyde  (cytosol_0)
   Genes: ((fig|1165092.3.peg.2097) or RefSeq.1165092.3.ALYD01000026.CDS.11401.12549.rev) or ((fig|1165092.3.peg.2097) or RefSeq.1165092.3.ALYD01000026.CDS.11401.12549.rev)

2061. 1 hexadec 7 enoyl sn glycerol 3 phosphate O acyltransferase n C16 1
   H + Hexadecenoyl ACP + 1 hexadec 9 enoyl sn glycerol 3 phosphate → ACP + 1 2 dihexadec 9 enoyl sn glycerol 3 phosphate  (cytosol_0)
   Genes: RefSeq_._1165092_._3_._ALYD01000011_._CDS_._91240_._92004_._fwd

2062. diacylglycerol kinase n C16 1
   ATP + 1 2 Diacyl sn glycerol dihexadec 9 enoyl ⇌ ADP + 1 2 dihexadec 9 enoyl sn glycerol 3 phosphate  (cytosol_0)
   Genes: (fig|1165092.3.peg.1033) or RefSeq.1165092.3.ALYD01000008.CDS.61471.61884.rev

2063. ATP pyridoxine 5 phosphotransferase
   ATP + Pyridoxol ⇌ ADP + H + Pyridoxine phosphate  (cytosol_0)
   Genes: fig|1165092.3.peg.198

2064. S Malate NADP oxidoreductaseoxaloacetate decarboxylating
   NADP + L Malate → NADPH + CO2 + Pyruvate  (cytosol_0)
   Genes: fig|1165092.3.peg.635

2065. ATP pyridoxal 5 phosphotransferase
   ATP + PM ⇌ ADP + H + Pyridoxamine phosphate  (cytosol_0)
   Genes: fig|1165092.3.peg.198

2066. malonate carboxy lyase biotin independentbiotin dependent
   H + Malonate → CO2 + Acetate  (cytosol_0)
   Genes: RefSeq_._1165092_._3_._ALYD01000032_._CDS_._2693_._3811_._rev and unknown genes

2067. chitobiose N acetylglucosaminohydrolase
   H2O + Chitobiose → 2 N Acetyl D glucosamine  (cytosol_0)
   Genes: (fig|1165092.3.peg.1063) or (fig|1165092.3.peg.1015)

2068. ATP selenide water phosphotransferase
   H2O + ATP + Selenide ⇌ Phosphate + AMP + 2 H + Selenophosphate  (cytosol_0)
   Genes: (fig|1165092.3.peg.1901) or (fig|1165092.3.peg.1902)

2069. trichloroethanol NAD oxidoreductase
   NADH + H + Chloral hydrate ⇌ H2O + NAD + Trichloroethanol  (cytosol_0)
   Genes: (fig|1165092.3.peg.1449) or (fig|1165092.3.peg.2373) or (fig|1165092.3.peg.2818) or (fig|1165092.3.peg.1717) or (fig|1165092.3.peg.2440)

2070. 2 Methylmalate hydro lyase
   D Citramalate ⇌ H2O + Citraconate  (cytosol_0)
   Genes: (fig|1165092.3.peg.1730) or (fig|1165092.3.peg.918) or (fig|1165092.3.peg.358)

2071. Acyl CoA retinol O acyltransferase
   Retinol + Acyl CoA ⇌ CoA + H + Retinyl ester  (cytosol_0)
   Genes: (fig|1165092.3.peg.1639) or RefSeq.1165092.3.ALYD01000016.CDS.9608.10603.rev

2072. 2 3 Cyclic AMP 3 nucleotidohydrolase
   H2O + 2 3 Cyclic AMP → H + 3 AMP  (cytosol_0)
   Genes: fig|1165092.3.peg.2431

2073. R07678
   Phosphate + H + GDP L galactose ⇌ GDP + L Galactose 1 phosphate  (cytosol_0)
   Genes: fig|1165092.3.peg.496

2074. 2 mercaptoethanesulfonate acetoacetate NADP oxidoreductase decarboxylating
   NADP + Acetoacetate + CoM ⇌ NADPH + CO2 + 2 Oxopropyl CoM  (cytosol_0)
   Genes: RefSeq_._1165092_._3_._ALYD01000021_._CDS_._45155_._46102_._rev or RefSeq_._1165092_._3_._ALYD01000042_._CDS_._8974_._9888_._rev

2075. 1 2 Ethanediol NAD oxidoreductase
   NAD + 1 2 Ethanediol ⇌ NADH + H + Glycolaldehyde  (cytosol_0)
   Genes: (fig|1165092.3.peg.2097) or RefSeq.1165092.3.ALYD01000026.CDS.11401.12549.rev

2076. Protein L serine epimerase
   Protein serine ⇌ Protein D serine  (cytosol_0)
   Genes: RefSeq.1165092.3.ALYD01000025.CDS.1296.2120.fwd or (fig|1165092.3.peg.2048)

2077. D Mannonate NAD 5 oxidoreductase
   NAD + D Mannonate ⇌ NADH + H + D Fructuronate  (cytosol_0)
   Genes: (fig|1165092.3.peg.2306) or (fig|1165092.3.peg.2413)

2078. D glucuronate aldose ketose isomerase
   Glucuronate ⇌ D Fructuronate  (cytosol_0)
   Genes: RefSeq.1165092.3.ALYD01000004.CDS.13344.14759.fwd or (fig|1165092.3.peg.551) or RefSeq.1165092.3.ALYD01000013.CDS.90985.92409.rev or (fig|1165092.3.peg.1493)

2079. 2 3 Cyclic GMP 3 nucleotidohydrolase
   H2O + 2 3 Cyclic GMP → H + Gp  (cytosol_0)
   Genes: fig|1165092.3.peg.2431

2080. hydroxycinnamoyl CoA anthocyanidin 3 5 diglucoside 5 O glucoside 6 O hydroxycinnamoyltransferase
   4 Coumaroyl CoA + Delphin ⇌ CoA + Delphinidin 3 O beta D glucoside 5 O 6 coumaroyl beta D glucoside  (cytosol_0)
   Genes: fig|1165092.3.peg.1650

2081. retinol NAD oxidoreductase
   NAD + Retinol ⇌ NADH + H + Retinal  (cytosol_0)
   Genes: (fig|1165092.3.peg.1449) or (fig|1165092.3.peg.2373) or (fig|1165092.3.peg.2818) or (fig|1165092.3.peg.1717) or (fig|1165092.3.peg.2440)

2082. CMP N acetylneuraminate alpha N acetylneuraminyl 2 3 beta D galactoside alpha 2 8 N acetylneuraminyltransferase
   CMP N acetylneuraminate + alpha N Acetylneuraminyl 2 3 beta D galactosyl R ⇌ CMP + H + alpha N Acetylneuraminyl 2 8 alpha N acetylneuraminyl 2 3 beta D galactosyl R  (cytosol_0)
   Genes: fig|1165092.3.peg.2161

2083. Lysophospholipase L1 2 acylglycerophosphoethanolamine n C18 0 periplasm
   H2O + H + L 2 Lysophosphatidylethanolamine → Glycerophosphoethanolamine + ocdca  (cytosol_0)
   Genes: RefSeq.1165092.3.ALYD01000078.CDS.1054.1809.rev or (fig|1165092.3.peg.2274) or RefSeq.1165092.3.ALYD01000180.CDS.644.907.fwd or (fig|1165092.3.peg.3027) or RefSeq.1165092.3.ALYD01000161.CDS.1.615.fwd or RefSeq.1165092.3.ALYD01000030.CDS.26443.27387.rev

2084. 1 hydroxymethylnaphthalene NAD oxidoreductase
   NAD + 1 Naphthalenemethanol ⇌ NADH + H + 1 Naphthaldehyde  (cytosol_0)
   Genes: (fig|1165092.3.peg.1449) or (fig|1165092.3.peg.2373) or (fig|1165092.3.peg.2818) or (fig|1165092.3.peg.1717) or (fig|1165092.3.peg.2440)

2085. R06918
   H2O + NAD + 1 Naphthaldehyde ⇌ NADH + 2 H + 1 Naphthoic acid  (cytosol_0)
   Genes: (fig|1165092.3.peg.1655) or RefSeq.1165092.3.ALYD01000016.CDS.25801.26883.rev

2086. 4 aminobutanal NAD 1 oxidoreductase
   H2O + NAD + 4 Aminobutanal → NADH + 2 H + GABA  (cytosol_0)
   Genes: (fig|1165092.3.peg.1655) or RefSeq.1165092.3.ALYD01000016.CDS.25801.26883.rev

2087. 2 phenyl 1 3 propanediol monocarbamate NAD oxidoreductase
   NAD + 2 Phenyl 1 3 propanediol monocarbamate ⇌ NADH + H + 3 Carbamoyl 2 phenylpropionaldehyde  (cytosol_0)
   Genes: (fig|1165092.3.peg.1449) or (fig|1165092.3.peg.2373) or (fig|1165092.3.peg.2818) or (fig|1165092.3.peg.1717) or (fig|1165092.3.peg.2440)

2088. 2 Deoxyadenosine 5 monophosphate phosphohydrolase
   H2O + dAMP → Phosphate + Deoxyadenosine  (cytosol_0)
   Genes: (fig|1165092.3.peg.703) or (fig|1165092.3.peg.702) or (fig|1165092.3.peg.1471)

2089. Deoxyadenosine aminohydrolase
   H2O + H + Deoxyadenosine → NH3 + Deoxyinosine  (cytosol_0)
   Genes: RefSeq_._1165092_._3_._ALYD01000010_._CDS_._39374_._41866_._rev

2090. ATP NAD 2 phosphotransferase
   ATP + NAD ⇌ NADP + ADP + H  (cytosol_0)
   Genes: fig|1165092.3.peg.2164

2091. Lysolecithin 2 3 acylmutase
   3 Lysolecithin ⇌ 2 Lysolecithin  (cytosol_0)
   Genes: RefSeq.1165092.3.ALYD01000011.CDS.66359.67723.fwd or (fig|1165092.3.peg.1321)

2092. R07417
   H2O + NAD + gamma glutamyl gamma butyraldehyde → NADH + 2 H + gamma Glutamyl GABA  (cytosol_0)
   Genes: (fig|1165092.3.peg.1655) or RefSeq.1165092.3.ALYD01000016.CDS.25801.26883.rev

2093. RXN 5183c
   NADPH + H + N2 Acetyl L aminoadipyl delta phosphate → NADP + Phosphate + N2 Acetyl L aminoadipate semialdehyde  (cytosol_0)
   Genes: (fig|1165092.3.peg.1655) or RefSeq.1165092.3.ALYD01000016.CDS.25801.26883.rev

2094. R03634
   H2O + Stachyose → Galactose + Melitose  (cytosol_0)
   Genes: (fig|1165092.3.peg.648) or RefSeq.1165092.3.ALYD01000004.CDS.134379.136571.rev

2095. Raffinose galactohydrolase
   H2O + Melitose → Sucrose + Galactose  (cytosol_0)
   Genes: (fig|1165092.3.peg.648) or RefSeq.1165092.3.ALYD01000004.CDS.134379.136571.rev

2096. sucrose glucohydrolase
   H2O + Sucrose → D Glucose + D Fructose  (cytosol_0)
   Genes: fig|1165092.3.peg.1921

2097. 2 6 dihydroxypseudooxynicotinehydrolase
   H2O + 2 6 Dihydroxypseudooxynicotine ⇌ H + 2 6 Dihydroxypyridine + 4 Methylaminobutyrate  (cytosol_0)
   Genes: fig|1165092.3.peg.356

2098. 5 6 Dihydrothymine NAD oxidoreductase
   NAD + Dihydrothymine ⇌ NADH + H + Thymine  (cytosol_0)
   Genes: (fig|1165092.3.peg.104) or RefSeq.1165092.3.ALYD01000001.CDS.113369.114460.rev

2099. R06935
   H2O + NAD + 4 Hydroxymethylsalicylaldehyde ⇌ NADH + 2 H + 4 Hydroxymethylsalicylate  (cytosol_0)
   Genes: (fig|1165092.3.peg.1655) or RefSeq.1165092.3.ALYD01000016.CDS.25801.26883.rev

2100. 3D 3 54 Trihydroxycyclohexane 1 2 dione acylhydrolase decyclizing
   H2O + DKDI → H + 5 Deoxy glucuronic acid  (cytosol_0)
   Genes: fig|1165092.3.peg.356

2101. Lysophospholipase L2 2 acylglycerophosphotidate n C14 1
   H2O + 2 tetradec 7 enoyl sn glycerol 3 phosphate → 2 H + Glycerol 3 phosphate + tetradecenoate  (cytosol_0)
   Genes: RefSeq.1165092.3.ALYD01000078.CDS.1054.1809.rev or (fig|1165092.3.peg.2274) or RefSeq.1165092.3.ALYD01000180.CDS.644.907.fwd or (fig|1165092.3.peg.3027) or RefSeq.1165092.3.ALYD01000161.CDS.1.615.fwd or RefSeq.1165092.3.ALYD01000030.CDS.26443.27387.rev

2102. biuret amidohydrolase
   H2O + Biuret ⇌ NH3 + Allophanate  (cytosol_0)
   Genes: (fig|1165092.3.peg.2226) or RefSeq.1165092.3.ALYD01000001.CDS.236782.237297.rev or (fig|1165092.3.peg.207)

2103. urea 1 carboxylate amidohydrolase
   H2O + 3 H + Allophanate → 2 CO2 + 2 NH3  (cytosol_0)
   Genes: (fig|1165092.3.peg.432) and (fig|1165092.3.peg.431)

2104. Precorrin 8X 11 12 methylmutase
   3 H + Precorrin 8 ⇌ Hydrogenobyrinate  (cytosol_0)
   Genes: RefSeq_._1165092_._3_._ALYD01000019_._CDS_._36572_._38380_._rev

2105. L Arabitol NADP 1 oxidoreductase
   NADP + L Lyxitol ⇌ NADPH + H + L Arabinose  (cytosol_0)
   Genes: fig|1165092.3.peg.2371

2106. L Arabinose aldose ketose isomerase
   L Arabinose ⇌ L Ribulose  (cytosol_0)
   Genes: (RefSeq.1165092.3.ALYD01000036.CDS.14015.15499.rev or (fig|1165092.3.peg.2457)) or (RefSeq.1165092.3.ALYD01000214.CDS.1.480.fwd or (fig|1165092.3.peg.1348))

2107. ATP L ribulose 5 phosphotransferase
   ATP + L Ribulose ⇌ ADP + H + L ribulose 5 phosphate  (cytosol_0)
   Genes: fig|1165092.3.peg.2455

2108. L ribulose 5 phosphate 3 epimerase
   L ribulose 5 phosphate ⇌ L Xylulose 5 phosphate  (cytosol_0)
   Genes: (fig|1165092.3.peg.1652) or (fig|1165092.3.peg.1052)

2109. 5 Aminopentanoate lipoate oxidoreductase cyclizing
   5 Aminopentanoate + Lipoate ⇌ D Proline + Dihydrolipoate  (cytosol_0)
   Genes: RefSeq_._1165092_._3_._ALYD01000015_._CDS_._63475_._64458_._rev

2110. hydroxycinnamoyl CoA anthocyanidin 3 5 diglucoside 5 O glucoside 6 O hydroxycinnamoyltransferase
   Caffeoyl CoA + Pelargonin ⇌ CoA + Pelargonidin 3 glucoside 5 caffeoylglucoside  (cytosol_0)
   Genes: fig|1165092.3.peg.1650

2111. 5 deoxy 5 fluorocytidine aminohydrolase
   H2O + H + 5 Deoxy 5 fluorocytidine ⇌ NH3 + Doxifluridine  (cytosol_0)
   Genes: RefSeq.1165092.3.ALYD01000027.CDS.17855.18538.fwd or (fig|1165092.3.peg.2146)

2112. R05594
   2 H2O + 6 Ketoxycyclohex 1 ene 1 carboxyl CoA ⇌ H + 3 Hydroxypimelyl CoA  (cytosol_0)
   Genes: fig|1165092.3.peg.356

2113. 5 hydroxyisourate amidohydrolase
   H2O + 5 Hydroxyisourate → H + 5 Hydroxy 2 oxo 4 ureido 2 5 dihydro 1H imidazole 5 carboxylate  (cytosol_0)
   Genes: fig|1165092.3.peg.1099

2114. R06605
   5 Hydroxy 2 oxo 4 ureido 2 5 dihydro 1H imidazole 5 carboxylate → CO2 + R Allantoin  (cytosol_0)
   Genes: unknown gene

2115. 6 phospho beta D glucosyl 1 4 D glucose 6 phosphoglucohydrolase
   H2O + cellobiose 6 phoshate → D Glucose + D glucose 6 phosphate  (cytosol_0)
   Genes: ((fig|1165092.3.peg.1954) or (fig|1165092.3.peg.1770)) or ((fig|1165092.3.peg.1954) or (fig|1165092.3.peg.1770))

2116. 2 Dehydro 3 deoxy L arabinonate hydro lyase
   2 Dehydro 3 deoxy L pentonate → H2O + 2 5 Dioxopentanoate  (cytosol_0)
   Genes: fig|1165092.3.peg.2972

2117. Succinyl CoA L homoserine O succinyltransferase
   Succinyl CoA + L Homoserine → CoA + O Succinyl L homoserine  (cytosol_0)
   Genes: (fig|1165092.3.peg.1424) or RefSeq.1165092.3.ALYD01000012.CDS.93806.94807.rev

2118. D mannonate hydro lyase
   D Mannonate → H2O + 2 keto 3 deoxygluconate  (cytosol_0)
   Genes: (fig|1165092.3.peg.2414) or RefSeq.1165092.3.ALYD01000034.CDS.29810.30916.rev or (fig|1165092.3.peg.362)

2119. ATP 1 phosphatidyl 1D myo inositol 4 phosphate 5 phosphotransferase
   ATP + Phosphatidylinositol 4 phosphate ⇌ ADP + Phosphatidylinositol 4 5 bisphosphate  (cytosol_0)
   Genes: RefSeq_._1165092_._3_._ALYD01000042_._CDS_._3173_._3673_._rev or RefSeq_._1165092_._3_._ALYD01000022_._CDS_._42536_._43075_._rev

2120. violaxanthin neoxanthin isomerase epoxide opening
   9 cis Neoxanthin ⇌ 9 cis Violaxanthin  (cytosol_0)
   Genes: (fig|1165092.3.peg.1873) or (fig|1165092.3.peg.366)

2121. ATP D galacturonate 1 phosphotransferase
   ATP + D Galacturonate ⇌ ADP + H + D Galacturonate 1 phosphate  (cytosol_0)
   Genes: RefSeq.1165092.3.ALYD01000005.CDS.8330.8947.fwd or (fig|1165092.3.peg.555) or (fig|1165092.3.peg.679) or RefSeq.1165092.3.ALYD01000003.CDS.24778.25395.rev or RefSeq.1165092.3.ALYD01000004.CDS.27723.29375.rev or (fig|1165092.3.peg.406) or RefSeq.1165092.3.ALYD01000069.CDS.1450.2085.rev

2122. 5 oxopent 3 ene 1 2 5 tricarboxylate carboxy lyase
   H + 5 Carboxy 2 oxohept 3 enedioate → CO2 + 2 Hydroxyhepta 2 4 dienedioate  (cytosol_0)
   Genes: fig|1165092.3.peg.423

2123. hydroxycinnamoyl CoA anthocyanidin 3 5 diglucoside 5 O glucoside 6 O hydroxycinnamoyltransferase
   4 Coumaroyl CoA + Cyanin ⇌ CoA + Cyanidin 3 O beta D glucoside 5 O 6 coumaroyl beta D glucoside  (cytosol_0)
   Genes: fig|1165092.3.peg.1650

2124. R06064
   H2O + 5 Hydroxyisourate → CO2 + H + Allantoin  (cytosol_0)
   Genes: unknown gene

2125. GTP 8 9 hydrolase
   H2O + GTP → Formamidopyrimidine nucleoside triphosphate  (cytosol_0)
   Genes: fig|1165092.3.peg.2853

2126. 3 4 dihydroxyphenylethyleneglycol NAD oxidoreductase
   NAD + 3 4 Dihydroxyphenylethyleneglycol ⇌ NADH + H + 3 4 Dihydroxymandelaldehyde  (cytosol_0)
   Genes: (fig|1165092.3.peg.1449) or (fig|1165092.3.peg.2373) or (fig|1165092.3.peg.2818) or (fig|1165092.3.peg.1717) or (fig|1165092.3.peg.2440)

2127. D mannose 6 phosphate 1 6 phosphomutase
   D mannose 6 phosphate ⇌ D Mannose1 phosphate  (cytosol_0)
   Genes: (fig|1165092.3.peg.495) or RefSeq.1165092.3.ALYD01000021.CDS.25781.27475.fwd or RefSeq.1165092.3.ALYD01000003.CDS.127197.128879.rev or (fig|1165092.3.peg.1798)

2128. FADH2 NAD oxidoreductase
   NADH + FAD + 2 H ⇌ NAD + FADH2  (cytosol_0)
   Genes: fig|1165092.3.peg.1188

2129. R04857
   H2O + 2 H + 5 Ureido 4 imidazole carboxylate ⇌ CO2 + NH3 + 5 Amino 4 imidazole carboxylate  (cytosol_0)
   Genes: (fig|1165092.3.peg.1186) or RefSeq.1165092.3.ALYD01000010.CDS.23625.24728.rev

2130. 2 3 Dihydroxy 3 methylbutanoate NADP oxidoreductase isomerizing
   NADPH + H + ALCTT ⇌ NADP + 2 3 Dihydroxy isovalerate  (cytosol_0)
   Genes: (RefSeq.1165092.3.ALYD01000004.CDS.42662.43681.rev or (fig|1165092.3.peg.567)) or (RefSeq.1165092.3.ALYD01000004.CDS.42662.43681.rev or (fig|1165092.3.peg.567))

2131. 2 3 Dihydroxy 3 methylbutanoate hydro lyase
   2 3 Dihydroxy isovalerate → H2O + 3 Methyl 2 oxobutanoate  (cytosol_0)
   Genes: (fig|1165092.3.peg.1300) or RefSeq.1165092.3.ALYD01000011.CDS.42415.44061.fwd or (fig|1165092.3.peg.1690)

2132. S Lactoylglutathione hydrolase
   H2O + R S Lactoylglutathione → GSH + H + D Lactate  (cytosol_0)
   Genes: (fig|1165092.3.peg.2004) or RefSeq.1165092.3.ALYD01000024.CDS.1660.2340.rev

2133. S Alkyl L cysteine S oxide alkyl sulfenate lyase
   S Alkyl L cysteine S oxide ⇌ Dehydroalanine + Alkyl sulfenate  (cytosol_0)
   Genes: fig|1165092.3.peg.801

2134. R05549
   H2O + Manninotriose → Galactose + Melibiose  (cytosol_0)
   Genes: (fig|1165092.3.peg.648) or RefSeq.1165092.3.ALYD01000004.CDS.134379.136571.rev

2135. protoheme ferro lyase protoporphyrin forming
   Heme + 2 H → Protoporphyrin + Fe2  (cytosol_0)
   Genes: unknown gene

2136. protoporphyrinogen IX oxygen oxidoreductase
   6 H2O + 2 Protoporphyrin → 3 O2 + 2 ProtoporphyrinogenIX  (cytosol_0)
   Genes: unknown gene

2137. 5 6 7 8 tetrahydrofolate NAD oxidoreductase
   2 NADH + 2 H + Folate → 2 NAD + Tetrahydrofolate  (cytosol_0)
   Genes: unknown gene

2138. Uroporphyrinogen III carboxy lyase
   4 CO2 + CoproporphyrinogenIII → 4 H + UroporphyrinogenIII  (cytosol_0)
   Genes: unknown gene

2139. Nicotinamide ribonucleotide phosphohydrolase
   H2O + Nicotinamide ribonucleotide → Phosphate + N Ribosylnicotinamide  (cytosol_0)
   Genes: (fig|742726.3.peg.2310) or (fig|742726.3.peg.2311)

2140. ATP N ribosylnicotinamide 5 phosphotransferase
   ATP + N Ribosylnicotinamide ⇌ ADP + H + Nicotinamide ribonucleotide  (cytosol_0)
   Genes: fig|742726.3.peg.2825

2141. ATP nicotinamide nucleotide adenylyltransferase
   ATP + Nicotinamide ribonucleotide ⇌ NAD + PPi  (cytosol_0)
   Genes: (fig|742726.3.peg.2770) or (fig|742726.3.peg.1796)

2142. Sedoheptulose 1 7 bisphosphate 1 phosphohydrolase
   H2O + Sedoheptulose 1 7 bisphosphate → Phosphate + Sedoheptulose7 phosphate  (cytosol_0)
   Genes: RefSeq.742726.3.ADLE01000014.CDS.123343.124470.rev or (fig|742726.3.peg.2010)

2143. ATP Sedoheptulose 7 phosphate 1 phosphotransferase
   ATP + Sedoheptulose7 phosphate ⇌ ADP + H + Sedoheptulose 1 7 bisphosphate  (cytosol_0)
   Genes: fig|742726.3.peg.820

2144. D glycero beta D manno heptose 7 phosphate aldose ketose isomerase
   Sedoheptulose7 phosphate → D Glycero D manno heptose7 phosphate  (cytosol_0)
   Genes: unknown gene

2145. ATP D glycero beta D manno heptose 7 phosphate 1 phosphotransferase
   ATP + D Glycero D manno heptose7 phosphate → ADP + H + D Glycero D manno heptose1 7 bisphosphate  (cytosol_0)
   Genes: unknown gene

2146. D glycero beta D manno heptose 1 7 bisphosphate 7 phosphohydrolase
   H2O + D Glycero D manno heptose1 7 bisphosphate → Phosphate + D Glycero D manno heptose1 phosphate  (cytosol_0)
   Genes: unknown gene

2147. ATP D glycero beta D manno heptose 1 phosphate adenylyltransferase
   ATP + D Glycero D manno heptose1 phosphate → PPi + ADP D glycero D manno heptose  (cytosol_0)
   Genes: unknown gene

2148. Sedoheptulose 1 7 bisphosphate 1 phosphohydrolase
   H2O + Sedoheptulose 1 7 bisphosphate → Phosphate + Sedoheptulose7 phosphate  (cytosol_0)
   Genes: fig|1165092.3.peg.2060

2149. ATP Sedoheptulose 7 phosphate 1 phosphotransferase
   ATP + Sedoheptulose7 phosphate ⇌ ADP + H + Sedoheptulose 1 7 bisphosphate  (cytosol_0)
   Genes: (fig|1165092.3.peg.2750) or (fig|1165092.3.peg.1239) or RefSeq.1165092.3.ALYD01000024.CDS.19157.20383.fwd or RefSeq.1165092.3.ALYD01000010.CDS.83350.84609.fwd or (fig|1165092.3.peg.2871) or RefSeq.1165092.3.ALYD01000057.CDS.5321.6391.rev or RefSeq.1165092.3.ALYD01000082.CDS.1035.2012.rev